Faecalibacterium prausnitzii A2 165 (maitevs/proyecto_redes): Drug metabolism
Organism: Faecalibacterium prausnitzii
173 reactions and 6 genes.
The model file names no subsystems; reactions are grouped by the subsystem or pathway that their identifiers have in BiGG, VMH, KEGG or MetaCyc, so a group may be only a fragment of its pathway.

reaction | equation | compartment | EC | gene rule | PMID
Clonazepam Microbiota nitroreduction | Clonazepam + 3 H+ + 3 NADPH ⇌ 7-Aminoclonazepam + 2 H2O + 3 NADP+ | cytosol | - | 411483_3_2048_peg or 411483_3_2540_peg | -
Cytidine Deaminase (Gemcitabine) | Gemcitabine + H2O + H+ → 2,2-Difluorodeoxyuridine + Ammonium | cytosol | - | 411483_3_570_peg | -
Nitrazepam Microbiota nitroreduction | 3 H+ + 3 NADPH + Nitrazepam, Benzalin, Neozepam ⇌ 7-Amino Nitrozepam + 2 H2O + 3 NADP+ | cytosol | - | 411483_3_2048_peg or 411483_3_2540_peg | -
Glycerone Phosphate Phosphohydrolase (Fostamatinib) | O2 [extracellular] + R788 (Fostamatinib) [extracellular] → phosphate [cytosol] + CO2 [extracellular] + R406 [extracellular] | several | - | 411483_3_2386_peg | -
B-Galactosidase (Lactulose), Extracellular | H2O + Lactulose → D-Fructose + D-Galactose | extracellular | - | 411483_3_145_8_peg | -
1-hydroxy S-ibuprofen beta-glucuronidase | 1-hydroxy-S-ibuprofen-glucuronide + H2O → 1-hydroxy-S-ibuprofen + D-glucuronate + H+ | cytosol | - | 411483_3_735_56_peg | -
1-OH-midazolam-glucuronide beta-glucuronidase | 1-OH-midazolam-glucuronide + H2O → 1-OH-midazolam + D-glucuronate | cytosol | - | 411483_3_735_56_peg | -
2-hydroxy-atorvastatin-acyl-glucuronide beta-glucuronidase | 2-hydroxy-atorvastatin-acyl-glucuronide + H2O → 2-hydroxy-atorvastatin acid / ortho-hydroxy-atorvastatin acid + D-glucuronate + H+ | cytosol | - | 411483_3_735_56_peg | -
2-hydroxy-atorvastatin-lactone-glucuronide beta-glucuronidase | 2-hydroxy-atorvastatin-lactone-glucuronide + H2O → 2-hydroxy-atorvastatin-lactone / ortho-hydroxy-atorvastatin lactone + D-glucuronate | cytosol | - | 411483_3_735_56_peg | -
2-hydroxy-S-ibuprofen beta-glucuronidase | 2-hydroxy-S-ibuprofen-glucuronide + H2O → 2-hydroxy-S-ibuprofen + D-glucuronate + H+ | cytosol | - | 411483_3_735_56_peg | -
2-Hydroxy Carbamazepine Glucuronide beta-glucuronidase | 2-Hydroxy Carbamazepine Glucuronide + H2O → 2-Hydroxycarbamazepine + D-glucuronate | cytosol | - | 411483_3_735_56_peg | -
2-Hydroxymetronidazole Glucuronide beta-glucuronidase | 2-Hydroxymetronidazole Glucuronide + H2O → 2-Hydroxymetronidazole + D-glucuronate | cytosol | - | 411483_3_735_56_peg | -
3-hydroxy S-ibuprofen beta-glucuronidase | 3-hydroxy-S-ibuprofen-glucuronide + H2O → 3-hydroxy-S-ibuprofen + D-glucuronate + H+ | cytosol | - | 411483_3_735_56_peg | -
3-Hydroxy Carbamazepine Glucuronide beta-glucuronidase | 3-Hydroxy Carbamazepine Glucuronide + H2O → 3-Hydroxycarbamazepine + D-glucuronate | cytosol | - | 411483_3_735_56_peg | -
3-Hydroxydesloratadine Glucuronide beta-glucuronidase | 3-Hydroxydesloratadine Glucuronide + H2O → 3-Hydroxydesloratadine + D-glucuronate | cytosol | - | 411483_3_735_56_peg | -
3-Hydroxy N-Desethylamiodarone Glucuronide (3-Hydroxy_MDEA_Glc) (M15) beta-glucuronidase | 3-Hydroxy-N-desethylamiodarone Glucuronide (3-Hydroxy-MDEA-Glc) (M15) + H2O → 3-Hydroxy-N-desethylamiodarone (3-Hydroxy-MDEA) (M8) + D-glucuronate | cytosol | - | 411483_3_735_56_peg | -
3-Hydroxymorphinan O-Glucuronide beta-glucuronidase | 3-Hydroxymorphinan O-Glucuronide + H2O → 3-Hydroxymorphinan + D-glucuronate | cytosol | - | 411483_3_735_56_peg | -
4-Dehydroxytempol 1-O-Glucuronide beta-glucuronidase | H2O + 4-Dehydroxytempol 1-O-Glucuronide → D-glucuronate + 4-Dehydroxytempol | cytosol | - | 411483_3_735_56_peg | -
4-OH-midazolam-glucuronide beta-glucuronidase | 4-OH-midazolam-glucuronide + H2O → 4-OH-midazolam + D-glucuronate | cytosol | - | 411483_3_735_56_peg | -
4-Hydroxydiclofenac Glucuronide beta-glucuronidase | H2O + 4-Hydroxydiclofenac Glucuronide → D-glucuronate + 4-Hydroxydiclofenac | cytosol | - | 411483_3_735_56_peg | -
4-Hydroxybenzyl Ketoprofen Glucuronide beta-glucuronidase | H2O + 4-Hydroxybenzyl Ketoprofen Glucuronide → D-glucuronate + 4-Hydroxybenzyl Ketoprofen | cytosol | - | 411483_3_735_56_peg | -
4-Hydroxy Levamisole Glucuronide beta-glucuronidase | 4-Hydroxy Levamisole Glucuronide + H2O → 4-Hydroxy Levamisole (M1) + D-glucuronate | cytosol | - | 411483_3_735_56_peg | -
4-Hydroxymethamphetamine Glucuronide beta-glucuronidase | H2O + 4-Hydroxymethamphetamine Glucuronide → D-glucuronate + 4-Hydroxymethamphetamine | cytosol | - | 411483_3_735_56_peg | -
4-Hydroxypropranolol Glucuronide beta-glucuronidase | 4-Hydroxypropranolol Glucuronide + H2O → 4-Hydroxypropanolol + D-glucuronate | cytosol | - | 411483_3_735_56_peg | -
4-Hydroxy Triazolam Glucuronide beta-glucuronidase | 4-Hydroxy Triazolam Glucuronide + H2O → 4-Hydroxytriazolam + D-glucuronate | cytosol | - | 411483_3_735_56_peg | -
4-Hydroxyvoriconazole Glucuronide beta-glucuronidase | H2O + 4-Hydroxyvoriconazole Glucuronide → D-glucuronate + 4-Hydroxyvoriconazole | cytosol | - | 411483_3_735_56_peg | -
5-hydroxy-fluvastatin-glucuronide beta-glucuronidase | 5-hydroxy-fluvastatin-glucuronide + H2O → 5-hydroxy-fluvastatin + D-glucuronate | cytosol | - | 411483_3_735_56_peg | -
5-Hydroxy-Sulfapyridine-O-Glucuronide beta-glucuronidase | 5-Hydroxy-Sulfapyridine-O-Glucuronide + H2O → 5-Hydroxy-Sulfapyridine + D-glucuronate + H+ | cytosol | - | 411483_3_735_56_peg | -
6-beta-OH-gliclazide-glucuronide beta-glucuronidase | 6-beta-OH-gliclazide-glucuronide + H2O → 6-beta-OH-gliclazide + D-glucuronate | cytosol | - | 411483_3_735_56_peg | -
6-hydroxy-fluvastatin-glucuronide beta-glucuronidase | 6-hydroxy-fluvastatin-glucuronide + H2O → 6-hydroxy-fluvastatin + D-glucuronate | cytosol | - | 411483_3_735_56_peg | -
7-beta-OH-gliclazide beta-glucuronidase | 7-beta-OH-gliclazide-glucuronide + H2O → 7-beta-OH-gliclazide + D-glucuronate | cytosol | - | 411483_3_735_56_peg | -
7-hydroxy-Efavirenz Glucuronide beta-glucuronidase | H2O + 7-hydroxy-Efavirenz Glucuronide → D-glucuronate + 7-hydroxy-Efavirenz | cytosol | - | 411483_3_735_56_peg | -
8 14-Dihydroxyefavirenz Glucuronide beta-glucuronidase | H2O + 8,14-Dihydroxyefavirenz Glucuronide → D-glucuronate + 8,14-Dihydroxyefavirenz | cytosol | - | 411483_3_735_56_peg | -
8-hydroxy-Efavirenz Glucuronide beta-glucuronidase | H2O + 8-hydroxy-Efavirenz Glucuronide → D-glucuronate + 8-hydroxy-Efavirenz | cytosol | - | 411483_3_735_56_peg | -
Acetaminophen glucuronide beta-glucuronidase | Acetaminophen glucuronide + H2O → Acetaminophen/ paracetamol + D-glucuronate | cytosol | - | 411483_3_735_56_peg | -
Acetaminophen Glucuronide beta-glucuronidase | Acetaminophen Glucuronide + H2O → Acetaminophen/ paracetamol + D-glucuronate | cytosol | - | 411483_3_735_56_peg | -
Acetyl 4-Aminobenzoylglycine Glucuronide beta-glucuronidase | Acetyl 4-Aminobenzoylglycine Glucuronide + H2O → Acetyl 4-Aminobenzoylglycine + D-glucuronate | cytosol | - | 411483_3_735_56_peg | -
4-Hydroxyalprazolam Glucuronide beta-glucuronidase | 4-Hydroxyalprazolam Glucuronide + H2O → 4-Hydroxyalprazolam + D-glucuronate | cytosol | - | 411483_3_735_56_peg | -
Alpha-Hydroxyalprazolam Glucuronide beta-glucuronidase | Alpha-Hydroxyalprazolam Glucuronide + H2O → Alpha-Hydroxyalprazolam + D-glucuronate | cytosol | - | 411483_3_735_56_peg | -
Desmethylalfentanil Glucuronide (AM14 Glucuronide) beta-glucuronidase | H2O + Desmethylalfentanil Glucuronide (AM14 Glucuronide) → D-glucuronate + Desmethylalfentanil (AM14) | cytosol | - | 411483_3_735_56_peg | -
AM1c-glucuronide (cyclosporine) beta-glucuronidase | AM1c-glucuronide (cyclosporine) + H2O → AM1c (cyclosporine) + D-glucuronate | cytosol | - | 411483_3_735_56_peg | -
N-(4-Hydroxyphenyl)Propanamide Glucuronide (AM5 Glucuronide) beta-glucuronidase | H2O + N-(4-Hydroxyphenyl)Propanamide Glucuronide (AM5 Glucuronide) → D-glucuronate + N-(4-Hydroxyphenyl)Propanamide (AM5) | cytosol | - | 411483_3_735_56_peg | -
Desmethylnoralfentanil Glucuronide (AM6 Glucuronide) beta-glucuronidase | H2O + Desmethylnoralfentanil Glucuronide (AM6 Glucuronide) → D-glucuronate + Desmethylnoralfentanil (AM6) | cytosol | - | 411483_3_735_56_peg | -
Carboxylamiodarone Glucuronide (M19) beta-glucuronidase | H2O + Carboxylamiodarone Glucuronide (M19) → D-glucuronate + Carboxylamiodarone (M12) | cytosol | - | 411483_3_735_56_peg | -
Amiodarone Glucuronide (M16) beta-glucuronidase | H2O + Amiodarone Glucuronide (M16) → D-glucuronate + Amiodarone | cytosol | - | 411483_3_735_56_peg | -
Amantadine M6 Glucuronide beta-glucuronidase | Amantadine M6 Glucuronide + H2O → Oxidation Product Of M3 M6 + D-glucuronate | cytosol | - | 411483_3_735_56_peg | -
4-Aminobenzoylglycine Glucuronide beta-glucuronidase | 4-Aminobenzoylglycine Glucuronide + H2O → 4-Aminobenzoylglycine + D-glucuronate | cytosol | - | 411483_3_735_56_peg | -
Atorvastatin-acyl-glucuronide / G2 beta-glucuronidase | Atorvastatin-acyl-glucuronide / G2 → Atorvastatin-lactone + D-glucuronate | cytosol | - | 411483_3_735_56_peg | -
Atorvastatin-ether-glucuronide -G1 beta-glucuronidase | H2O + Atorvastatin-ether-glucuronide -G1 → D-glucuronate + Atorvastatin acid | cytosol | - | 411483_3_735_56_peg | -
Atorvastatin-lactone-ether-glucuronide / G3 beta-glucuronidase | Atorvastatin-lactone-ether-glucuronide / G3 + H2O → Atorvastatin-lactone + D-glucuronate | cytosol | - | 411483_3_735_56_peg | -
Bis-(P-Hydroxy-Phenyl)-Pyridyl-2-Methane Glucuronide beta-glucuronidase | Bis-(P-Hydroxy-Phenyl)-Pyridyl-2-Methane Glucuronide + H2O → (Bis-(P-Hydroxyphenyl)-Pyridyl-2-Methane + D-glucuronate + H+ | cytosol | - | 411483_3_735_56_peg | -
BILR M10 beta-glucuronidase | BILR M10 + H2O → BILR 355 + D-glucuronate + H+ | cytosol | - | 411483_3_735_56_peg | -
BILR M12 beta-glucuronidase | BILR M12 + H2O → BILR M7 + D-glucuronate + H+ | cytosol | - | 411483_3_735_56_peg | -
BILR M15 beta-glucuronidase | BILR M15 + H2O → BILR M14 + D-glucuronate + H+ | cytosol | - | 411483_3_735_56_peg | -
BILR M16 beta-glucuronidase | BILR M16 + H2O → BILR 355 + D-glucuronate + H+ | cytosol | - | 411483_3_735_56_peg | -
Bosentan Glucuronide beta-glucuronidase | H2O + Bosentan Glucuronide → D-glucuronate + Bosentan | cytosol | - | 411483_3_735_56_peg | -
Benzoic Acid Glucuronide beta-glucuronidase | Benzoic Acid Glucuronide + H2O → Benzoate + D-glucuronate + H+ | cytosol | - | 411483_3_735_56_peg | -
S-carboxy ibuprofen beta-glucuronidase | S-carboxy ibuprofen glucuronide + H2O → S-carboxy ibuprofen + D-glucuronate + H+ | cytosol | - | 411483_3_735_56_peg | -
Carbamazepine Glucuronide beta-glucuronidase | Carbamazepine Glucuronide + H2O → Carbamazepine + D-glucuronate | cytosol | - | 411483_3_735_56_peg | -
CD6168 Glucuronide beta-glucuronidase | CD6168 Glucuronide + H2O → CD6168 + D-glucuronate + 2 H+ | cytosol | - | 411483_3_735_56_peg | -
Chloramphenicol 3-Glucuronide beta-glucuronidase | Chloramphenicol 3-Glucuronide + H2O → Chloramphenicol + D-glucuronate | cytosol | - | 411483_3_735_56_peg | -
Chloramphenicol Microbiota nitroreduction | Chloramphenicol + H+ + NADPH ⇌ H2O + NADP+ + Nitrosochloramphenicol | cytosol | - | 411483_3_2048_peg or 411483_3_2540_peg | -
Carboxycelecoxib Glucuronide beta-glucuronidase | Carboxycelecoxib Glucuronide + H2O → Carboxycelecoxib + D-glucuronate + H+ | cytosol | - | 411483_3_735_56_peg | -
Celecoxib Glucuronide beta-glucuronidase | Celecoxib Glucuronide + H2O → Celecoxib + D-glucuronate | cytosol | - | 411483_3_735_56_peg | -
Clopidogrel Acyl-Beta-D-Glucuronide beta-glucuronidase | Clopidogrel Acyl-Beta-D-glucuronide + H2O → Clopidogrel Carboxylic Acid + D-glucuronate | cytosol | - | 411483_3_735_56_peg | -
Cerivastatin-M1-glucuronide beta-glucuronidase | Cerivastatin-M1-glucuronide + H2O → Cerivastatin-M1 + D-glucuronate | cytosol | - | 411483_3_735_56_peg | -
Cerivastatin-M23-glucuronide beta-glucuronidase | Cerivastatin-M23-glucuronide + H2O → Cerivastatin-M23 + D-glucuronate | cytosol | - | 411483_3_735_56_peg | -
Deaminated Amiodarone Glucuronide (M14) beta-glucuronidase | Deaminated Amiodarone Glucuronide (M14) + H2O → Deaminated Amiodarone (M5) + D-glucuronate | cytosol | - | 411483_3_735_56_peg | -
Diclofenac Acyl Glucuronide beta-glucuronidase | Diclofenac Acyl Glucuronide + H2O → Diclofenac + D-glucuronate + H+ | cytosol | - | 411483_3_735_56_peg | -
Di-N-Desethylamiodarone Glucuronide Conjugate (DDEA_Glc) beta-glucuronidase | Di-N-desethylamiodarone Glucuronide Conjugate (DDEA-Glc) + H2O → Di-N-desethylamiodarone (DDEA) + D-glucuronate | cytosol | - | 411483_3_735_56_peg | -
Desmethylastemozole Glucuronide beta-glucuronidase | Desmethylastemozole Glucuronide + H2O → Desmethylastemizole + D-glucuronate | cytosol | - | 411483_3_735_56_peg | -
Digoxin 16-Glucuronide beta-glucuronidase | Digoxin 16-Glucuronide + H2O → Digoxin + D-glucuronate | cytosol | - | 411483_3_735_56_peg | -
Deleobuvir Glucuronide beta-glucuronidase | Deleobuvir Glucuronide + H2O → Deleobuvir + D-glucuronate + 2 H+ | cytosol | - | 411483_3_735_56_peg | -
Donepezil Metabolite M11 beta-glucuronidase | Donepezil Metabolite M11 + H2O → 6-O-Desmethyldonepezil + D-glucuronate | cytosol | - | 411483_3_735_56_peg | -
Donepezil Metabolite M12 beta-glucuronidase | Donepezil Metabolite M12 + H2O → 5-O-Desmethyl Donepezil + D-glucuronate | cytosol | - | 411483_3_735_56_peg | -
Donepezil Metabolite M13 beta-glucuronidase | Donepezil Metabolite M13 + H2O → Donepezil Metabolite M9 + D-glucuronate | cytosol | - | 411483_3_735_56_peg | -
Donepezil Metabolite M14 beta-glucuronidase | Donepezil Metabolite M14 + H2O → Donepezil Metabolite M9 + D-glucuronate | cytosol | - | 411483_3_735_56_peg | -
Etravarine Dihydroxylated Glucuronide beta-glucuronidase | H2O + Etravarine Dihydroxylated Glucuronide → D-glucuronate + Etravarine Dihydroxylated (M4, M5, M6) | cytosol | - | 411483_3_735_56_peg | -
Dihydroxyvoriconazole Glucuronide beta-glucuronidase | Dihydroxyvoriconazole Glucuronide + H2O → Dihydroxyvoriconazole + D-glucuronate + H+ | cytosol | - | 411483_3_735_56_peg | -
Dextrorphan O-Glucuronide beta-glucuronidase | Dextrorphan O-Glucuronide + H2O → Dextrorphan + D-glucuronate | cytosol | - | 411483_3_735_56_peg | -
Efavirenz Glucuronide beta-glucuronidase | H2O + Efavirenz Glucuronide → D-glucuronate + Efavirenz | cytosol | - | 411483_3_735_56_peg | -
Eltrombopag Glucuronide (M2) beta-glucuronidase | Eltrombopag Glucuronide (M2) + H2O → Eltrombopag + D-glucuronate + H+ | cytosol | - | 411483_3_735_56_peg | -
Eltrombopag M3 (Glucuronide Conjugate) beta-glucuronidase | 2 S-Adenosyl-L-homocysteine + Eltrombopag M3 (Glucuronide Conjugate) + 4 H+ + 2 NADH → 2 S-Adenosyl-L-methionine + D-glucuronate + 2 NAD+ + Sb-611855 (Intermediate Of M3) | cytosol | - | 411483_3_735_56_peg | -
Eltrombopag M4 (Glucuronide Conjugate) beta-glucuronidase | Eltrombopag M4 (Glucuronide Conjugate) + H2O → D-glucuronate + H+ + Sb-Y (Intermediate Of M4) | cytosol | - | 411483_3_735_56_peg | -
Estradiol-17-glucuronide beta-glucuronidase | 17beta-estradiol 3-glucosiduronic acid + H2O → Estradiol + D-glucuronate + H+ | cytosol | - | 411483_3_735_56_peg | -
Estriol-16-glucuronide beta-glucuronidase | H2O + 16-Glucuronide-estriol → Estriol + D-glucuronate | cytosol | - | 411483_3_735_56_peg | -
Estrone-3-glucuronide beta-glucuronidase | Estrone 3-glucosiduronic acid + H2O → Estrone + D-glucuronate + H+ | cytosol | - | 411483_3_735_56_peg | -
Ezetimibe Glucuronide beta-glucuronidase | Ezetimibe Glucuronide + H2O → Ezetimibe + D-glucuronate | cytosol | - | 411483_3_735_56_peg | -
Fluvstatin-glucuronide beta-glucuronidase | Fluvstatin-glucuronide + H2O → Fluvastatin + D-glucuronate | cytosol | - | 411483_3_735_56_peg | -
Des-isopropyl-dihydro-fluvastatin-tetranor-glucuronide beta-glucuronidase | Des-isopropyl-dihydro-fluvastatin-tetranor-glucuronide + H2O → Des-isopropyl-dihydro-fluvastatin-tetranor + D-glucuronate + H+ | cytosol | - | 411483_3_735_56_peg | -
Glucuronide-conjugate of 3-methoxy-acetaminophen beta-glucuronidase | H2O + Glucuronide-conjugate of 3-methoxy-acetaminophen → D-glucuronate + 3-methoxy-acetaminophen | cytosol | - | 411483_3_735_56_peg | -
Galantamine Glucuronide beta-glucuronidase | Galantamine Glucuronide + H2O → D-glucuronate + Galantamine | cytosol | - | 411483_3_735_56_peg | -
Gemfibrozil 1-O-Beta-Glucuronide beta-glucuronidase | Gemfibrozil 1-O-Beta-Glucuronide + H2O → D-glucuronate + Gemfibrozil + H+ | cytosol | - | 411483_3_735_56_peg | -
M3 Glucuronide beta-glucuronidase | M3 Glucuronide + H2O → D-glucuronate + Gemfibrozil M3 (Benzoic Acid Metabolite) + H+ | cytosol | - | 411483_3_735_56_peg | -
M2 Glucuronide beta-glucuronidase | M2 Glucuronide + H2O → D-glucuronate + Gemfibrozil M2 (Benzyl Alcohol Metabolite) + H+ | cytosol | - | 411483_3_735_56_peg | -
M1 Glucuronide beta-glucuronidase | M1 Glucuronide + H2O → D-glucuronate + Gemfibrozil M1 (4-Ring Hydroxylated Metabolite) + H+ | cytosol | - | 411483_3_735_56_peg | -
Glucuronide-thiomethyl-acetaminophen conjugate beta-glucuronidase | Glucuronide-thiomethyl-acetaminophen conjugate + H2O → D-glucuronate + Thiomethyl-conjugate-acetaminophen | cytosol | - | 411483_3_735_56_peg | -
Hesperetin 3 7-Diglucuronide beta-glucuronidase | H2O + Hesperetin 3,7-Diglucuronide → D-glucuronate + Hesperetin 7-O-Glucuronide (Aglycone Of Hesperidin) | cytosol | - | 411483_3_735_56_peg | -
Hesperetin 7-O-Glucuronide (Aglycone Of Hesperidin) beta-glucuronidase | H2O + Hesperetin 7-O-Glucuronide (Aglycone Of Hesperidin) → D-glucuronate + Hesperetin | cytosol | - | 411483_3_735_56_peg | -
Hesperetin 3 7-Diglucuronide beta-glucuronidase | H2O + Hesperetin 3,7-Diglucuronide → D-glucuronate + Hesperetin 3-O-Glucuronide (Aglycone Of Hesperidin) | cytosol | - | 411483_3_735_56_peg | -
Hesperetin 3-O-Glucuronide (Aglycone Of Hesperidin) beta-glucuronidase | H2O + Hesperetin 3-O-Glucuronide (Aglycone Of Hesperidin) → D-glucuronate + Hesperetin | cytosol | - | 411483_3_735_56_peg | -
Hesperetin 3-O-Glucuronide 7-Sulfate beta-glucuronidase | H2O + Hesperetin 3-O-Glucuronide 7-Sulfate → D-glucuronate + Hesperetin 7-O-Sulfate | cytosol | - | 411483_3_735_56_peg | -
Hesperetin 7-O-Glucuronide 3-Sulfate beta-glucuronidase | H2O + Hesperetin 7-O-Glucuronide 3-Sulfate → D-glucuronate + Hesperetin 3-O-Sulfate | cytosol | - | 411483_3_735_56_peg | -
Ibuprofen acyl glucuronide beta-glucuronidase | H2O + Ibuprofen acyl glucuronide → D-glucuronate + H+ + Ibuprofen-S | cytosol | - | 411483_3_735_56_peg | -
Indomethacin Glucuronide beta-glucuronidase | H2O + Indomethacin Glucuronide → D-glucuronate + H+ + Indomethacin | cytosol | - | 411483_3_735_56_peg | -
Indanyl Glucuronide M1 beta-glucuronidase | H2O + Indanyl Glucuronide M1 → D-glucuronate + H+ + Indinavir | cytosol | - | 411483_3_735_56_peg | -
Isosorbide 5-Mononitrate 2-Beta-D-Glucuronide beta-glucuronidase | H2O + Isosorbide 5-Mononitrate 2-Beta-D-glucuronide → D-glucuronate + Isosorbide 5-Mononitrate | cytosol | - | 411483_3_735_56_peg | -
Ketoprofen Glucuronide beta-glucuronidase | H2O + Ketoprofen Glucuronide → D-glucuronate + H+ + Ketoprofen (2-(3-Benzoylphenyl)Propionic Acid) | cytosol | - | 411483_3_735_56_peg | -
Losartan-N1-glucuronide beta-glucuronidase | H2O + Losartan-N1-glucuronide → D-glucuronate + H+ + Losartan | cytosol | - | 411483_3_735_56_peg | -
Losartan-M4 (glucuronide derivative) beta-glucuronidase | H2O + Losartan-M4 (glucuronide derivative) → D-glucuronate + H+ + Losartan-E3174/ losartan-M6 | cytosol | - | 411483_3_735_56_peg | -
Losartan-N2-glucuronide / Losartan-M7 beta-glucuronidase | H2O + Losartan-N2-glucuronide / Losartan-M7 → D-glucuronate + H+ + Losartan | cytosol | - | 411483_3_735_56_peg | -
Midazolam-glucuronide beta-glucuronidase | H2O + Midazolam-Glucuronide → D-glucuronate + H+ + Midazolam | cytosol | - | 411483_3_735_56_peg | -
Midazolam Glucuronide beta-glucuronidase | H2O + Midazolam Glucuronide → D-glucuronate + Midazolam | cytosol | - | 411483_3_735_56_peg | -
Misonidazole Glucuronide beta-glucuronidase | H2O + Misonidazole Glucuronide → D-glucuronate + Misonidazole | cytosol | - | 411483_3_735_56_peg | -
Morphine 3-Glucuronide beta-glucuronidase | H2O + Morphine 3-Glucuronide → D-glucuronate + Morphine | cytosol | - | 411483_3_735_56_peg | -
Morphine 6-Glucuronide beta-glucuronidase | H2O + Morphine 6-Glucuronide → D-glucuronate + Morphine | cytosol | - | 411483_3_735_56_peg | -
Metronidazole Beta-D-Glucuronide beta-glucuronidase | H2O + Metronidazole Beta-D-glucuronide → D-glucuronate + Metronidazole | cytosol | - | 411483_3_735_56_peg | -
Nisoldipine (M5) Glucuronide beta-glucuronidase | H2O + Nisoldipine (M5) Glucuronide → D-glucuronate + H+ + Nisoldipine (M5) | cytosol | - | 411483_3_735_56_peg | -
Norverapamil Glucuronide beta-glucuronidase | H2O + H+ + Norverapamil Glucuronide → D-glucuronate + Norverapamil | cytosol | - | 411483_3_735_56_peg | -
N-Hydroxylated Phenacetin Glucuronide beta-glucuronidase | N-Hydroxylated Phenacetin Glucuronide + H2O → N-Hydroxylated Phenacetin + D-glucuronate | cytosol | - | 411483_3_735_56_peg | -
O-Desmethylepigalantamine Glucuronide beta-glucuronidase | H2O + O-Desmethylepigalantamine Glucuronide → D-glucuronate + O-Desmethylepigalantamine | cytosol | - | 411483_3_735_56_peg | -
O-Desmethylgalantamine Glucuronide beta-glucuronidase | H2O + O-Desmethylgalantamine Glucuronide → D-glucuronate + O-Desmethylgalantamine | cytosol | - | 411483_3_735_56_peg | -
Etravarine Monohydroxylated Glucuronide (M7) beta-glucuronidase | H2O + Etravarine Monohydroxylated Glucuronide (M7) → D-glucuronate + H+ + Etravarine Monohydroxylated (M1, M2, M3) | cytosol | - | 411483_3_735_56_peg | -
Phenobarbital O-Glucuronide beta-glucuronidase | H2O + Phenobarbital O-Glucuronide → D-glucuronate + P-Hydroxyphenobarbital | cytosol | - | 411483_3_735_56_peg | -
3-(3-Hydroxyphenyl)Propionate Glucuronide beta-glucuronidase | H2O + 3-(3-Hydroxyphenyl)Propionate Glucuronide → D-glucuronate + P-hydroxyphenylpropionic acid | cytosol | - | 411483_3_735_56_peg | -
Phenacetin Glucuronide beta-glucuronidase | H2O + Phenacetin Glucuronide → N-Hydroxylated Phenacetin + D-glucuronate | cytosol | - | 411483_3_735_56_peg | -
Probenecid Acyl Beta-D-Glucuronide beta-glucuronidase | H2O + Probenecid Acyl Beta-D-glucuronide → D-glucuronate + H+ + Probenecid | cytosol | - | 411483_3_735_56_peg | -
Prontosil Glucuronide beta-glucuronidase | H2O + Prontosil Glucuronide → D-glucuronate + Prontosil | cytosol | - | 411483_3_735_56_peg | -
Propranolol Glucuronide beta-glucuronidase | H2O + Propranolol Glucuronide → D-glucuronate + Propranolol | cytosol | - | 411483_3_735_56_peg | -
Paroxetine Mii Glucuronide beta-glucuronidase | H2O + Paroxetine Mii Glucuronide → D-glucuronate + H+ + Paroxetine Mii | cytosol | - | 411483_3_735_56_peg | -
Paroxetine Mi Glucuronide beta-glucuronidase | H2O + Paroxetine Mi Glucuronide → D-glucuronate + H+ + Paroxetine Mi | cytosol | - | 411483_3_735_56_peg | -
Pitavastatin-glucuronide beta-glucuronidase | H2O + Pitavastatin-glucuronide → H+ + D-glucuronate + Pitavastatin | cytosol | - | 411483_3_735_56_peg | -
Pravastatin glucuronide beta-glucuronidase | H2O + Pravastatin glucuronide → D-glucuronate + Pravastatin | cytosol | - | 411483_3_735_56_peg | -
Lactam N-Glucuronide Of R406 beta-glucuronidase | H2O + Lactam-N-glucuronide Of R406 → D-glucuronate + R406 | cytosol | - | 411483_3_735_56_peg | -
Glucuronide R529 beta-glucuronidase | H2O + Glucuronide R529 → D-glucuronate + R529 | cytosol | - | 411483_3_735_56_peg | -
Regorafenib-glucuronide beta-glucuronidase | H2O + Regorafenib-N-ß-glucuronide → D-glucuronate + H+ + Regorafenib | cytosol | - | 411483_3_735_56_peg | -
Repaglinide Acyl-Beta-D-Glucuronide beta-glucuronidase | H2O + Repaglinide Acyl-Beta-D-glucuronide → D-glucuronate + H+ + Repaglinide | cytosol | - | 411483_3_735_56_peg | -
SKF 104557 Carbamyl Glucuronide beta-glucuronidase | H2O + SKF 104557 Carbamyl Glucuronide → CO2 + D-glucuronate + H+ + SKF 104557 (N-Despropyl Ropinirole) | cytosol | - | 411483_3_735_56_peg | -
SKF 96990 Glucuronide beta-glucuronidase | H2O + SKF 96990 Glucuronide → D-glucuronate + SKF 96990 | cytosol | - | 411483_3_735_56_peg | -
SKF 89124 Glucuronide beta-glucuronidase | H2O + SKF 89124 Glucuronide → D-glucuronate + Hydroxy Ropinirole | cytosol | - | 411483_3_735_56_peg | -
Rosuvastatin-glucuronide beta-glucuronidase | H2O + Rosuvastatin-glucuronide → H+ + D-glucuronate + Rosuvastatin | cytosol | - | 411483_3_735_56_peg | -
SCH 488128 beta-glucuronidase | H2O + SCH 488128 → Ezetimibe + D-glucuronate | cytosol | - | 411483_3_735_56_peg | -
SCH 57871 Glucuronide beta-glucuronidase | H2O + SCH 57871 Glucuronide → D-glucuronate + SCH 57871 | cytosol | - | 411483_3_735_56_peg | -
Nw 1689 Acyl Glucuronide beta-glucuronidase | H2O + Nw 1689 Acyl Glucuronide → D-glucuronate + H+ + Nw 1689 (N-Dealkylated Safinamide) | cytosol | - | 411483_3_735_56_peg | -
Sulfathiazole Glucuronide beta-glucuronidase | H2O + Sulfathiazole Glucuronide → D-glucuronate + Sulfathiazole | cytosol | - | 411483_3_735_56_peg | -
Simvastatin-acyl-glucuronide beta-glucuronidase | H2O + Simvastatin-acyl-glucuronide → D-glucuronate + H+ + Simvastatin dihydroxy acid form | cytosol | - | 411483_3_735_56_peg | -
2-Sulfamoylacetylphenol Glucuronide beta-glucuronidase | H2O + 2-Sulfamoylacetylphenol Glucuronide → D-glucuronate + 2-Sulfamoylacetylphenol | cytosol | - | 411483_3_735_56_peg | -
SN38 glucuronide beta-glucuronidase | H2O + SN38 glucuronide → D-glucuronate + SN-38 | cytosol | - | 411483_3_735_56_peg | -
Sulfinpyrazone Glucuronide beta-glucuronidase | H2O + Sulfinpyrazone Glucuronide → D-glucuronate + Sulfinpyrazone + H+ | cytosol | - | 411483_3_735_56_peg | -
Sulfinpyrazone Sulfone Glucuronide beta-glucuronidase | H2O + Sulfinpyrazone Sulfone Glucuronide → D-glucuronate + Sulfinpyrazone Sulfone + H+ | cytosol | - | 411483_3_735_56_peg | -
Sitagliptin M3 (Ether Glucuronide Conjugate Of A Hydroxylated Derivative) beta-glucuronidase | H2O + Sitagliptin M3 (Ether Glucuronide Conjugate Of A Hydroxylated Derivative) → D-glucuronate + Sitagliptin | cytosol | - | 411483_3_735_56_peg | -
Sitagliptin M4 (N-Carbomyl Glucuronide Conjugate) beta-glucuronidase | H2O + H+ + Sitagliptin M4 (N-Carbomyl Glucuronide Conjugate) → CO2 + D-glucuronate + Sitagliptin | cytosol | - | 411483_3_735_56_peg | -
S-4-Hydroxywarfarin Glucuronate beta-glucuronidase | S-4-Hydroxywarfarin Glucuronate + H2O → S-4-Hydroxywarfarin + D-glucuronate + 2 H+ | cytosol | - | 411483_3_735_56_peg | -
S-6-Hydroxywarfarin Glucuronate beta-glucuronidase | S-6-Hydroxywarfarin Glucuronate + H2O → S-6-Hydroxywarfarin + D-glucuronate + 2 H+ | cytosol | - | 411483_3_735_56_peg | -
N-(2-Methyl-3-Chlorophenyl)-Anthranilic Acid beta-glucuronidase | H2O + N-(2-Methyl-3-Chlorophenyl)-Anthranilic Acid → D-glucuronate + H+ + Tolfenamic Acid | cytosol | - | 411483_3_735_56_peg | -
Troglitazone Glucuronide beta-glucuronidase | H2O + Troglitazone Glucuronide → D-glucuronate + Troglitazone | cytosol | - | 411483_3_735_56_peg | -
N-(2-Hydroxymethyl-3-Chlorophenyl)-Anthranilic Acid beta-glucuronidase | H2O + Tolfenamic acid M1 → D-glucuronate + H+ + Tolfenamic Acid 2 | cytosol | - | 411483_3_735_56_peg | -
N-(2-Hydroxymethyl-3-Chloro-4-Hydroxyphenyl)-Anthranilic Acid beta-glucuronidase | H2O + Tolfenamic acid M2 → D-glucuronate + H+ + Tolfenamic Acid 2A | cytosol | - | 411483_3_735_56_peg | -
N-(2-Formyl-3-Chlorophenyl) Anthranilic Acid beta-glucuronidase | H2O + Tolfenamic acid M3 → D-glucuronate + H+ + Tolfenamic Acid 3 | cytosol | - | 411483_3_735_56_peg | -
Tolfenamic Acid M4A beta-glucuronidase | H2O + Tolfenamic Acid M4A → D-glucuronate + H+ + Tolfenamic Acid 1A | cytosol | - | 411483_3_735_56_peg | -
N-(2-Methyl-3- Chloro-4-Hydroxyphenyl)-Anthranilic Acid beta-glucuronidase | H2O + Tolfenamic acid M4 → D-glucuronate + H+ + Tolfenamic Acid 1A | cytosol | - | 411483_3_735_56_peg | -
Tolfenamic Acid M5A beta-glucuronidase | H2O + Tolfenamic Acid M5A → D-glucuronate + Tolfenamic Acid 1B | cytosol | - | 411483_3_735_56_peg | -
Tolfenamic Acid M5B beta-glucuronidase | H2O + Tolfenamic Acid M5B → D-glucuronate + Tolfenamic acid M5 | cytosol | - | 411483_3_735_56_peg | -
N-(2-Methyl-3-Chloro-5-Hydroxyphenyl)-Anthranilic Acid beta-glucuronidase | H2O + Tolfenamic acid M5 → D-glucuronate + H+ + Tolfenamic Acid 1B | cytosol | - | 411483_3_735_56_peg | -
N-(2-Carboxy-3-Chlorophenyl)-Anthranilic Acid beta-glucuronidase | H2O + Tolfenamic acid M6 → D-glucuronate + H+ + Tolfenamic Acid 4 | cytosol | - | 411483_3_735_56_peg | -
N-(2-Methyl-3-Chloro-4-Metoxyphenyl)-Anthranilic Acid beta-glucuronidase | H2O + Tolfenamic acid M9 → D-glucuronate + H+ + Tolfenamic Acid 1X | cytosol | - | 411483_3_735_56_peg | -
Telmisartan Glucuronide beta-glucuronidase | H2O + Telmisartan Glucuronide → D-glucuronate + H+ + Telmisartan | cytosol | - | 411483_3_735_56_peg | -
Tolcapone N-Acetyl Amino Glucuronide beta-glucuronidase | H2O + Tolcapone-N-acetyl Amino Glucuronide → D-glucuronate + Tolcapone-N-acetyl Amino Metabolite | cytosol | - | 411483_3_735_56_peg | -
Tolcapone Amine Glucuronide beta-glucuronidase | H2O + Tolcapone Amine Glucuronide → D-glucuronate + Tolcapone Amine Derivative | cytosol | - | 411483_3_735_56_peg | -
Tolcapone 3-Beta-D-Glucuronide beta-glucuronidase | H2O + Tolcapone 3-Beta-D-glucuronide → D-glucuronate + Tolcapone | cytosol | - | 411483_3_735_56_peg | -
Tempol 1-O-Glucuronide And 4-O-Glucoside beta-glucuronidase | H2O + Tempol 1-O-Glucuronide And 4-O-Glucoside → D-glucuronate + H+ + Tempol 4-O-Glucoside | cytosol | - | 411483_3_735_56_peg | -
Tempol 4-O-Glucuronide beta-glucuronidase | H2O + Tempol 4-O-Glucuronide → D-glucuronate + H+ + Tempol Hydroxylamine | cytosol | - | 411483_3_735_56_peg | -
Thiomethyl-sulphoxide-acetaminophen-glucuronide beta-glucuronidase | H2O + Thiomethyl-sulphoxide-acetaminophen-glucuronide → D-glucuronate + Thiomethyl-sulphoxide-conjugate-acetaminophen | cytosol | - | 411483_3_735_56_peg | -

Genes: 411483_3_2048_peg, 411483_3_2540_peg, 411483_3_570_peg, 411483_3_2386_peg, 411483_3_145_8_peg, 411483_3_735_56_peg